One subsystem of GCA_042849935.1 (dienerlab/2026_strain_course), a genome-scale metabolic model of an organism or community that the file does not name: 4 reactions and 4 genes.

- H+ + Pyruvate + Glyceraldehyde3-phosphate => CO2 + 1-deoxy-D-xylulose5-phosphate in the cytosol. 1-Deoxy-D-xylulose-5-phosphate pyruvate-lyase (carboxylating) (EC 2.2.1.7), encoded by BAABZL010000001_1_1740.
- 1-deoxy-D-xylulose5-phosphate + C-terminal Gly-NH-CH(2)-C(O)SH residue + Iminoglycine => 2 H2O + (2R,5Z)-4-methyl-5-[2-(phosphonatooxy)ethylidene]-2,5-dihydro-1,3-thiazole-2-carboxylate + C-terminal Gly-Gly residue in the cytosol. thiazole synthase (EC 2.8.1.10), encoded by BAABZL010000001_1_4017.
- L-Cysteine + a [ThiI sulfur-carrier protein]-L-cysteine => L-Alanine + a ThiI persulfide in the cytosol. RXN-9787 (EC 2.8.1.7), encoded by BAABZL010000001_1_1535 or BAABZL010000001_1_3799.
- 2 Reducedferredoxin + a ThiI persulfide + Adenylated-ThiS-Proteins => AMP + 2 Oxidizedferredoxin + a [ThiI sulfur-carrier protein]-L-cysteine + C-terminal Gly-NH-CH(2)-C(O)SH residue in the cytosol. RXN-9788 (EC 2.8.1.7), encoded by BAABZL010000001_1_1535 or BAABZL010000001_1_3799.

Genes: BAABZL010000001_1_1740, BAABZL010000001_1_1535, BAABZL010000001_1_3799, BAABZL010000001_1_4017

Subsystem: thiazole component of thiamine diphosphate biosynthesis II